KBase model GCF_000017685.1: beta-Alanine metabolism
Organism: Leptospira biflexa serovar Patoc strain 'Patoc 1 (Paris)'
4 reactions and 9 genes.
The model file names no subsystems; reactions are grouped by the subsystem or pathway that their identifiers have in BiGG, VMH, KEGG or MetaCyc, so a group may be only a fragment of its pathway.

reaction | equation | compartment | EC | gene rule | PMID
3-Hydroxypropionyl-CoA hydro-lyase | 3-Hydroxypropanoyl-CoA <=> H2O + Acrylyl-CoA | cytosol | 4.2.1.116, 4.2.1.17 | LEPBI_RS00265 and LEPBI_RS08825 and LEPBI_RS04260 and LEPBI_RS04545 and LEPBI_RS00545 and LEPBI_RS06775 | -
L-aspartate 1-carboxy-lyase (beta-alanine-forming) | L-Aspartate + H+ => CO2 + beta-Alanine | cytosol | 4.1.1.11, 4.1.1.15 | LEPBI_RS11330 | -
3-aminopropanal:NAD+ oxidoreductase | NADH + 2 H+ + beta-Alanine <=> H2O + NAD + 3-Aminopropanal | cytosol | 1.2.1.-, 1.2.1.19, 1.2.1.3 | LEPBI_RS14425 | -
(R)-Pantoate:beta-alanine ligase (AMP-forming) | ATP + beta-Alanine + Pantoate => PPi + AMP + 2 H+ + PAN | cytosol | 6.3.2.1 | LEPBI_RS09015 | -

Genes: LEPBI_RS00265, LEPBI_RS08825, LEPBI_RS04260, LEPBI_RS04545, LEPBI_RS00545, LEPBI_RS06775, LEPBI_RS11330, LEPBI_RS14425, LEPBI_RS09015